A KEGG organism pathway
Organism: Pantoea sp. MT58 (Prokaryotes > Bacteria > Enterobacteria > Pantoea)
Genes are placed on KEGG's reference pathway by orthology. The organism may not use every step.
Only part of this genome's gene assignments is listed here.

Reaction sequence 1
Step 1: Choline => Betaine aldehyde. Choline + Acceptor <=> Betaine aldehyde + Reduced acceptor (R01025, EC 1.1.99.1). Catalysed by choline dehydrogenase: betA (IAI47_08645).
Step 2: Betaine aldehyde => Betaine. Betaine aldehyde + NAD+ + H2O <=> Betaine + NADH + 2 H+ (R02565, EC 1.2.1.8). Catalysed by betaine-aldehyde dehydrogenase: betB (IAI47_08650). Alternatively: Betaine aldehyde + NADP+ + H2O <=> Betaine + NADPH + 2 H+ (R02566, EC 1.2.1.8). Catalysed by betaine-aldehyde dehydrogenase: betB.

Further reactions
  5,10-Methylenetetrahydrofolate <=> 5,10-Methenyltetrahydrofolate. 5,10-Methylenetetrahydrofolate + NADP+ <=> 5,10-Methenyltetrahydrofolate + NADPH (R01220, EC 1.5.1.5). Catalysed by methylenetetrahydrofolate dehydrogenase (NADP+) / methenyltetrahydrofolate cyclohydrolase: folD (IAI47_14320).
  5,10-Methenyltetrahydrofolate <=> 10-Formyltetrahydrofolate. 5,10-Methenyltetrahydrofolate + H2O <=> 10-Formyltetrahydrofolate + H+ (R01655, EC 3.5.4.9). Catalysed by methylenetetrahydrofolate dehydrogenase (NADP+) / methenyltetrahydrofolate cyclohydrolase: folD.
  L-Methionine => S-Adenosyl-L-methionine. Orthophosphate + Diphosphate + S-Adenosyl-L-methionine <=> ATP + L-Methionine + H2O (R00177, EC 2.5.1.6). Catalysed by S-adenosylmethionine synthetase: metK (IAI47_03655).
  5-Methyltetrahydrofolate <=> Tetrahydrofolate. 5-Methyltetrahydrofolate + L-Homocysteine <=> Tetrahydrofolate + L-Methionine (R00946, EC 2.1.1.13). Catalysed by 5-methyltetrahydrofolate--homocysteine methyltransferase: metH (IAI47_17990).
  Tetrahydrofolate <=> 5,10-Methylenetetrahydrofolate. [Protein]-S8-aminomethyldihydrolipoyllysine + Tetrahydrofolate <=> Dihydrolipoylprotein + 5,10-Methylenetetrahydrofolate + Ammonia (R04125, EC 2.1.2.10). Catalysed by glycine cleavage system T protein (aminomethyltransferase): gcvT (IAI47_03765).
  5,10-Methylenetetrahydrofolate <=> Dihydrofolate. dUMP + 5,10-Methylenetetrahydrofolate <=> Dihydrofolate + dTMP (R02101, EC 2.1.1.45). Catalysed by thymidylate synthase: thyA (IAI47_03930).
  Dihydrofolate <=> Tetrahydrofolate. Tetrahydrofolate + NAD+ <=> Dihydrofolate + NADH + H+ (R00936, EC 1.5.1.3). Catalysed by dihydrofolate reductase: folA (IAI47_16105).
  Dihydrofolate <=> Tetrahydrofolate. Tetrahydrofolate + NADP+ <=> Dihydrofolate + NADPH + H+ (R00939, EC 1.5.1.3). Catalysed by dihydrofolate reductase: folA.
  5,10-Methylenetetrahydrofolate => 5-Methyltetrahydrofolate. 5-Methyltetrahydrofolate + NAD+ <=> 5,10-Methylenetetrahydrofolate + NADH + H+ (R07168, EC 1.5.1.54). Catalysed by methylenetetrahydrofolate reductase (NADH): metF (IAI47_00890).
  5,10-Methenyltetrahydrofolate => Folinic acid. Folinic acid <=> 5,10-Methenyltetrahydrofolate + H2O (R02300, EC 2.1.2.10). Catalysed by glycine cleavage system T protein (aminomethyltransferase): gcvT.
  5,10-Methenyltetrahydrofolate => Tetrahydrofolate. 5'-Phosphoribosylglycinamide + 5,10-Methenyltetrahydrofolate + H2O <=> 5'-Phosphoribosyl-N-formylglycinamide + Tetrahydrofolate (R04326, EC 2.1.2.2). Catalysed by phosphoribosylglycinamide formyltransferase 1: purN (IAI47_05175).
  10-Formyltetrahydrofolate => Tetrahydrofolate. 10-Formyltetrahydrofolate + H2O <=> Formate + Tetrahydrofolate (R00944, EC 3.5.1.10). Catalysed by formyltetrahydrofolate deformylase: purU (IAI47_09010).
  10-Formyltetrahydrofolate <=> Tetrahydrofolate. 10-Formyltetrahydrofolate + 5'-Phosphoribosylglycinamide <=> Tetrahydrofolate + 5'-Phosphoribosyl-N-formylglycinamide (R04325, EC 2.1.2.2). Catalysed by phosphoribosylglycinamide formyltransferase 1: purN.
  10-Formyltetrahydrofolate <=> Tetrahydrofolate. 10-Formyltetrahydrofolate + 1-(5'-Phosphoribosyl)-5-amino-4-imidazolecarboxamide <=> Tetrahydrofolate + 1-(5'-Phosphoribosyl)-5-formamido-4-imidazolecarboxamide (R04560, EC 2.1.2.3). Catalysed by phosphoribosylaminoimidazolecarboxamide formyltransferase / IMP cyclohydrolase: purH (IAI47_18040).
  L-Homocysteine => L-Methionine. S-Methyl-L-methionine + L-Homocysteine <=> 2 L-Methionine (R11063, EC 2.1.1.10). Catalysed by homocysteine S-methyltransferase: mmuM (IAI47_04565).
  Folate => Tetrahydrofolate. Tetrahydrofolate + 2 NAD+ <=> Folate + 2 NADH + 2 H+ (R00937, EC 1.5.1.3). Catalysed by dihydrofolate reductase: folA.
  Folate => Tetrahydrofolate. Tetrahydrofolate + 2 NADP+ <=> Folate + 2 NADPH + 2 H+ (R00940, EC 1.5.1.3). Catalysed by dihydrofolate reductase: folA.
  Folate <=> Dihydrofolate. Dihydrofolate + NAD+ <=> Folate + NADH + H+ (R02235, EC 1.5.1.3). Catalysed by dihydrofolate reductase: folA.
  Folate <=> Dihydrofolate. Dihydrofolate + NADP+ <=> Folate + NADPH + H+ (R02236, EC 1.5.1.3). Catalysed by dihydrofolate reductase: folA.

Other genes on the map
  gcvP (IAI47_03775): glycine cleavage system P protein (glycine dehydrogenase) [K00281; EC 1.4.4.2]
  lpdA (IAI47_15800): dihydrolipoyl dehydrogenase [K00382; EC 1.8.1.4]
  gcvH (IAI47_03770): glycine cleavage system H protein [K02437]

The pathway described above: One carbon pool by folate - Pantoea sp. MT58
KEGG pathway pamt00670
Class: Metabolism > Metabolism of cofactors and vitamins

Modules complete in this genome
  Tetrahydrofolate biosynthesis, GTP => THF (M00126)
  Betaine biosynthesis, choline => betaine (M00555)
  Glycine cleavage system (M00621)
